Phenylalanine metabolism in Rhodoferax ferrireducens (strain DSM 15236 / ATCC BAA-621 / T118)
Subsystem of Path2Models BMID000000141118, a genome-scale metabolic model of Rhodoferax ferrireducens (strain DSM 15236 / ATCC BAA-621 / T118). It holds 21 reactions and 42 genes.
The model assigns no subsystems; reactions are grouped by the KEGG pathway of their KEGG reaction, so a group may be only a fragment of its pathway. Arrows are two-way because the pipeline did not curate directions.

1. L-Phenylalanine:2-oxoglutarate aminotransferase (MNXR32168_i), EC 2.6.1.1, 2.6.1.24, 2.6.1.42, 2.6.1.5, 2.6.1.57, 2.6.1.58, 2.6.1.60, 2.6.1.7, 2.6.1.9
   2-oxoglutarate + L-phenylalanine <-> keto-phenylpyruvate + L-glutamate  (intracellular)
   Genes: Rfer_2174 or Rfer_1408 or Rfer_2615 or Rfer_2947 or Rfer_0881 or MetaCyc_GHU9_2195_MONOMER
   KEGG R00694

2. D-Phenylalanine:2-oxoglutarate aminotransferase (MNXR14849_i), EC 2.6.1.21
   2-oxoglutarate + D-phenylalanine zwitterion <-> keto-phenylpyruvate + D-glutamate  (intracellular)
   Genes: Rfer_1037 or Rfer_1546
   KEGG R01582

3. D-phenylalanine:acceptor oxidoreductase (deaminating) (MNXR59246_i), EC 1.4.99.1
   H2O + D-phenylalanine zwitterion + an oxidized electron acceptor <-> NH4(+) + keto-phenylpyruvate + AH2  (intracellular)
   Genes: Rfer_0240 or Rfer_1987
   KEGG R01374

4. L-phenylalanine:NAD+ oxidoreductase (deaminating) (MNXR7121_i), EC 1.4.1.20, 1.4.1.9
   H2O + NAD(+) + L-phenylalanine <-> H(+) + NADH(2-) + NH4(+) + keto-phenylpyruvate  (intracellular)
   Genes: Rfer_0881 or Rfer_1408 or Rfer_2174 or Rfer_2615 or Rfer_2947
   KEGG R00688

5. trans-cinnamate,NADH:oxygen oxidoreductase (2,3-hydroxylating) (MNXR1169_i), EC 1.14.12.19
   H(+) + NADH(2-) + dioxygen + (2E)-3-phenylprop-2-enoate <-> (2E)-3-(cis-5,6-dihydroxycyclohexa-1,3-dien-1-yl)prop-2-enoate + NAD(+)  (intracellular)
   Genes: Rfer_0300
   KEGG R06783

6. 3-phenylpropanoate,NADH:oxygen oxidoreductase (2,3-hydroxylating) (MNXR4410_i), EC 1.14.12.19
   H(+) + NADH(2-) + 3-phenylpropionate + dioxygen <-> 3-(cis-5,6-dihydroxycyclohexa-1,3-dienyl)propanoate + NAD(+)  (intracellular)
   Genes: Rfer_0300
   KEGG R06782

7. (S)-3-hydroxyacyl-CoA:NAD+ oxidoreductase (MNXR60328_i), EC 1.1.1.157, 1.1.1.35
   H(+) + NADH(2-) + 3-oxoadipyl-CoA(5-) <-> 3-hydroxyadipyl-CoA + NAD(+)  (intracellular)
   Genes: Rfer_0224 or Rfer_2272 or Rfer_2754 or MetaCyc_GHU9_2412_MONOMER or MetaCyc_GHU9_2624_MONOMER or MetaCyc_GHU9_2787_MONOMER
   KEGG R06941

8. (3S)-3-hydroxyacyl-CoA hydro-lyase (MNXR60329_i), EC 4.2.1.17
   H2O + 2,3-didehydroadipoyl-CoA <-> 3-hydroxyadipyl-CoA  (intracellular)
   Genes: Rfer_1573 or Rfer_1890 or Rfer_2282 or Rfer_3498 or Rfer_2754
   KEGG R06942

9. acetaldehyde:NAD+ oxidoreductase (CoA-acetylating) (MNXR353_i), EC 1.2.1.10
   H(+) + NADH(2-) + acetyl-CoA(4-) <-> CoA + acetaldehyde + NAD(+)  (intracellular)
   Genes: Rfer_0455 or MetaCyc_GHU9_48_MONOMER or MetaCyc_GHU9_218_MONOMER or MetaCyc_GHU9_454_MONOMER or MetaCyc_GHU9_883_MONOMER or MetaCyc_GHU9_1028_MONOMER or MetaCyc_GHU9_2902_MONOMER or MetaCyc_GHU9_3268_MONOMER or MetaCyc_GHU9_457_MONOMER
   KEGG R00228

10. 4-hydroxy-2-oxopentanoate pyruvate-lyase (acetaldehyde-forming) (MNXR2997_i), EC 4.1.3.39
   pyruvate + acetaldehyde <-> 4-hydroxy-2-oxopentanoate  (intracellular)
   Genes: Rfer_0454 or MetaCyc_GHU9_456_MONOMER
   KEGG R00750

11. R02601 (MNXR3976_i), EC 4.2.1.-, 4.2.1.80
   H2O + 2-Hydroxy-2,4-pentadienoate <-> 4-hydroxy-2-oxopentanoate  (intracellular)
   KEGG R02601

12. L-Phenylalanine:oxygen oxidoreductase (deaminating) (MNXR10200_i), EC 1.4.3.2
   H2O + dioxygen + L-phenylalanine <-> NH4(+) + keto-phenylpyruvate + hydrogen peroxide  (intracellular)
   Genes: Rfer_0881 or Rfer_1408 or Rfer_2174 or Rfer_2615 or Rfer_2947
   KEGG R00689

13. L-phenylalanine:pyruvate aminotransferase (MNXR8072_i), EC 2.6.1.58
   pyruvate + L-phenylalanine <-> keto-phenylpyruvate + L-alanine zwitterion  (intracellular)
   Genes: Rfer_0881 or Rfer_1408 or Rfer_2174 or Rfer_2615 or Rfer_2947
   KEGG R00692

14. N-Benzoylglycine amidohydrolase (MNXR3787_i), EC 3.5.1.32
   benzoate + glycine <-> N-benzoylglycine + H2O  (intracellular)
   Genes: Rfer_3615 or MetaCyc_GHU9_3663_MONOMER
   KEGG R01424

15. 2-(1,2-epoxy-1,2-dihydrophenyl)acetyl-CoA isomerase (MNXR19039_i), EC 5.3.3.18
   oxepin-CoA <-> 2-(1,2-epoxy-1,2-dihydrophenyl)acetyl-CoA  (intracellular)
   Genes: Rfer_1009 or Rfer_4068 or MetaCyc_GHU9_1012_MONOMER
   KEGG R09837

16. phenylacetyl-CoA:oxygen oxidoreductase (1,2-epoxidizing) (MNXR19040_i), EC 1.14.13.149
   H2O + 2-(1,2-epoxy-1,2-dihydrophenyl)acetyl-CoA + NADP(+) <-> H(+) + dioxygen + phenylacetyl-CoA(4-) + NADPH  (intracellular)
   KEGG R09838

17. Phenylacetate:CoA ligase (MNXR4073_i), EC 6.2.1.-, 6.2.1.30
   diphosphate(3-) + AMP + phenylacetyl-CoA(4-) <-> CoA + ATP + phenylacetate  (intracellular)
   Genes: Rfer_3536 or MetaCyc_GHU9_3579_MONOMER
   KEGG R02539

18. Succinyl-CoA:acetyl-CoA C-acyltransferase (MNXR209_i), EC 2.3.1.-, 2.3.1.16, 2.3.1.174
   CoA + 3-oxoadipyl-CoA(5-) <-> acetyl-CoA(4-) + succinyl-CoA(5-)  (intracellular)
   Genes: Rfer_1034 or Rfer_2594 or Rfer_3516
   KEGG R00829

19. R09839 (MNXR61240_i)
   CoA + 3-oxo-5,6-dehydrosuberyl-CoA <-> acetyl-CoA(4-) + 2,3-didehydroadipoyl-CoA  (intracellular)
   Genes: Rfer_1009 or Rfer_4068
   KEGG R09839

20. 2-oxepin-2(3H)-ylideneacetyl-CoA hydrolyase (MNXR61239_i), EC 3.7.1.16
   H2O + oxepin-CoA <-> 3-oxo-5,6-dehydrosuberyl-CoA semialdehyde  (intracellular)
   Genes: MetaCyc_GHU9_218_MONOMER
   KEGG R09836

21. 3-oxo-5,6-dehydrosuberyl-CoA semialdehyde:NADP+ oxidoreductase (MNXR61234_i), EC 1.17.1.7
   H2O + 3-oxo-5,6-dehydrosuberyl-CoA semialdehyde + NADP(+) <-> 2 H(+) + 3-oxo-5,6-dehydrosuberyl-CoA + NADPH  (intracellular)
   Genes: MetaCyc_GHU9_218_MONOMER
   KEGG R09820